One subsystem of Path2Models BMID000000142817, a genome-scale metabolic model of Helicobacter pylori Rif2: 13 reactions and 11 genes.
The model assigns no subsystems; reactions are grouped by the KEGG pathway of their KEGG reaction, so a group may be only a fragment of its pathway. Arrows are two-way because the pipeline did not curate directions.

1. D-fructose-1,6-bisphosphate D-glyceraldehyde-3-phosphate-lyase (glycerone-phosphate-forming), EC 4.1.2.13
   D-fructofuranose 1,6-bisphosphate(4-) <-> D-glyceraldehyde 3-phosphate + glycerone phosphate  (intracellular)
   Genes: C730_00875

2. D-glyceraldehyde-3-phosphate:NAD+ oxidoreductase (phosphorylating), EC 1.2.1.12, 1.2.1.13, 1.2.1.59
   H(+) + NADH(2-) + 3-phosphonato-D-glyceroyl phosphate(4-) <-> D-glyceraldehyde 3-phosphate + NAD(+) + phosphate  (intracellular)
   Genes: C730_04745 or C730_06955

3. D-glyceraldehyde-3-phosphate aldose-ketose-isomerase, EC 5.3.1.1
   glycerone phosphate <-> D-glyceraldehyde 3-phosphate  (intracellular)
   Genes: C730_00965

4. Sedoheptulose-7-phosphate:D-glyceraldehyde-3-phosphate glycolaldehyde transferase, EC 2.2.1.1
   sedoheptulose 7-phosphate(2-) + D-glyceraldehyde 3-phosphate <-> D-xylulose 5-phosphate(2-) + D-ribose 5-phosphate  (intracellular)
   Genes: C730_05620

5. D-ribose-5-phosphate aldose-ketose-isomerase, EC 5.3.1.20, 5.3.1.6
   D-ribulose 5-phosphate(2-) <-> D-ribose 5-phosphate  (intracellular)
   Genes: C730_02965

6. D-Ribulose-5-phosphate 3-epimerase, EC 5.1.3.1
   D-xylulose 5-phosphate(2-) <-> D-ribulose 5-phosphate(2-)  (intracellular)
   Genes: C730_07165

7. D-Fructose 6-phosphate:D-glyceraldehyde-3-phosphate glycolaldehyde transferase, EC 2.2.1.1
   D-xylulose 5-phosphate(2-) + D-erythrose 4-phosphate(2-) <-> D-glyceraldehyde 3-phosphate + beta-D-fructofuranose 6-phosphate(2-)  (intracellular)
   Genes: C730_05620

8. D-glyceraldehyde-3-phosphate:NADP+ oxidoreductase (phosphorylating), EC 1.2.1.13, 1.2.1.59
   H(+) + 3-phosphonato-D-glyceroyl phosphate(4-) + NADPH <-> NADP(+) + D-glyceraldehyde 3-phosphate + phosphate  (intracellular)
   Genes: C730_04745 or C730_06955

9. D-Fructose-1,6-bisphosphate 1-phosphohydrolase, EC 3.1.3.11
   H2O + D-fructofuranose 1,6-bisphosphate(4-) <-> beta-D-fructofuranose 6-phosphate(2-) + phosphate  (intracellular)
   Genes: C730_07160

10. Sedoheptulose 1,7-bisphosphate D-glyceraldehyde-3-phosphate-lyase, EC 4.1.2.-, 4.1.2.13
   D-erythrose 4-phosphate(2-) + glycerone phosphate <-> sedoheptulose 1,7-bisphosphate(4-)  (intracellular)
   Genes: C730_00875

11. ATP:3-phospho-D-glycerate 1-phosphotransferase, EC 2.7.2.3
   3-phosphonato-D-glyceroyl phosphate(4-) + ADP <-> 3-phospho-D-glycerate + ATP  (intracellular)
   Genes: C730_06950

12. L-Aspartate:2-oxoglutarate aminotransferase, EC 2.6.1.1
   oxaloacetate + L-glutamate <-> 2-oxoglutarate + L-aspartate(1-)  (intracellular)
   Genes: C730_03480

13. L-Alanine:2-oxoglutarate aminotransferase, EC 2.6.1.2
   pyruvate + L-glutamate <-> 2-oxoglutarate + L-alanine zwitterion  (intracellular)
   Genes: C730_07235 or C730_03480

Genes: C730_00875, C730_04745, C730_06955, C730_00965, C730_07160, C730_06950, C730_05620, C730_02965, C730_07165, C730_03480, C730_07235

Subsystem: Carbon fixation in photosynthetic organisms